Glycolysis in an organism or community that the file does not name
Subsystem of MD3 (SystemsBioinformatics/pub-data), a genome-scale metabolic model of an organism or community that the file does not name. It holds 5 reactions and 6 genes.

- D-Fructose 1,6-bisphosphate <=> Dihydroxyacetone phosphate + Glyceraldehyde 3-phosphate in the cytosol. Fructose-bisphosphate aldolase (EC 4.1.2.13), encoded by BP1519.
- FAD [cytosol] + D-Gluconate [periplasm] <=> 2-Dehydro-D-gluconate [periplasm] + FADH2 [cytosol]. GADktpp (EC 1.1.99.3), encoded by BP0692.
- CoA + NAD+ + Pyruvate => Acetyl-CoA + CO2 + NADH in the cytosol. Pyruvate dehydrogenase (EC 1.2.1.-, 1.2.1.51, 1.2.4.1, 1.8.1.4, 2.3.1.12), encoded by (BP0993 and BP1126) or BP0993.
- D-Glucose 6-phosphate <=> D-Fructose 6-phosphate in the cytosol. Glucose-6-phosphate isomerase (EC 5.3.1.9), encoded by BP3142.
- 6-Phospho-2-dehydro-D-gluconate + NADPH <=> 6-Phospho-D-gluconate + 2 H+ + NADP+ in the cytosol. Phosphogluconate 2 dehydrogenase (EC 1.1.1.43), encoded by BP3543.